Xanthomonas_axonopodis_pv__manihotis_str__CIO151_SEED_model (davidoctaviobotero/Xpm_metabolic_model): Drug metabolism - cytochrome P450
Organism: Xanthomonas axonopodis
3 reactions and 5 genes.
The model file names no subsystems; reactions are grouped by the subsystem or pathway that their identifiers have in BiGG, VMH, KEGG or MetaCyc, so a group may be only a fragment of its pathway.

reaction | equation | compartment | EC | gene rule | PMID
4-hydroxy-5-phenyltetrahydro-1,3-oxazin-2-one:NAD+ oxidoreductase | NAD + 4-Hydroxy-5-phenyltetrahydro-1,3-oxazin-2-one <=> NADH + H+ + 5-Phenyl-1,3-oxazinane-2,4-dione | cytosol_0 | 1.1.1.1 | fig|1185660.4.peg.29 or fig|1185660.4.peg.180 or fig|1185660.4.peg.3035 or fig|1185660.4.peg.3115 or fig|1185660.4.peg.2389 | -
alcophosphamide:NAD+ oxidoreductase | NADH + H+ + Aldophosphamide <=> NAD + Alcophosphamide | cytosol_0 | 1.1.1.1 | fig|1185660.4.peg.3115 or fig|1185660.4.peg.3035 or fig|1185660.4.peg.2389 or fig|1185660.4.peg.29 or fig|1185660.4.peg.180 | -
2-phenyl-1,3-propanediol monocarbamate:NAD+ oxidoreductase | NAD + 2-Phenyl-1,3-propanediol monocarbamate <=> NADH + H+ + 3-Carbamoyl-2-phenylpropionaldehyde | cytosol_0 | 1.1.1.1 | fig|1185660.4.peg.2389 or fig|1185660.4.peg.3035 or fig|1185660.4.peg.3115 or fig|1185660.4.peg.180 or fig|1185660.4.peg.29 | -

Genes: fig|1185660.4.peg.29, fig|1185660.4.peg.180, fig|1185660.4.peg.3035, fig|1185660.4.peg.3115, fig|1185660.4.peg.2389